Methanobrevibacter_smithii_ATCC_35061_SEED_model (Waschina/gapseqEval): Reactions with no subsystem (part 2 of 2)
Organism: Methanobrevibacter smithii ATCC 35061
216 reactions and 86 genes.

reaction | equation | compartment | EC | gene rule | PMID
rxn02185_c0: 2-Acetolactate pyruvate-lyase (carboxylating) | TPP + ALCTT <=> Pyruvate + 2-Hydroxyethyl-ThPP | cytosol_0 | 2.2.1.6 | fig|420247.28.peg.1224 and fig|420247.28.peg.1223 | -
rxn01151_c0: 3 deoxy D manno octulosonate D arabinose lyase pyruvate forming | D-Arabinose + Pyruvate => KDO | cytosol_0 | 4.1.2.23 | unknown gene | -
rxn04675_c0: menaquinone biosynthesis protein related | Isochorismate + 2-Oxoglutarate + H+ <=> SHCHC + CO2 + Pyruvate | cytosol_0 | 2.5.1.64, 4.1.1.71, 4.1.3.- | unknown gene | -
rxn03194_c0: (S)-2-Aceto-2-hydroxybutanoate pyruvate-lyase (carboxylating) | 2-Oxobutyrate + 2-Hydroxyethyl-ThPP <=> TPP + 2-Aceto-2-hydroxybutanoate | cytosol_0 | 2.2.1.6 | fig|420247.28.peg.1223 and fig|420247.28.peg.1224 | -
rxn01133_c0: Acetyl-CoA:maltose O-acetyltransferase | Acetyl-CoA + Maltose => CoA + Acetyl-maltose | cytosol_0 | 2.3.1.79 | fig|420247.28.peg.1590 | -
rxn02199_c0: Acetyl-CoA:chloramphenicol O3-acetyltransferase | Acetyl-CoA + Chloramphenicol <=> CoA + Chloramphenicol 3-acetate | cytosol_0 | 2.3.1.28 | fig|420247.28.peg.178 or fig|420247.28.peg.495 | -
rxn05744_c0: b-ketoacyl synthetase (n-C14:0) | 12 NADPH + Acetyl-CoA + 6 Malonyl-CoA + 17 H+ => Myristic acid + 7 CoA + 5 H2O + 6 CO2 + 12 NADP | cytosol_0 | - | unknown gene | -
rxn09458_c0: stearoyl-CoA desaturase (n-C18:0CoA -> n-C18:1CoA) | Octadecenoyl-CoA + 2 H2O + NADP => O2 + NADPH + strcoa + 2 H+ | cytosol_0 | - | unknown gene | -
rxn09208_c0: Phosphatidylserine syntase (n-C16:0) | L-Serine + CDP-1,2-dihexadecanoylglycerol => CMP + 2 H+ + phosphatidylserine dihexadecanoyl | cytosol_0 | 2.7.8.8 | fig|420247.28.peg.979 | -
rxn12225_c0: 2-octaprenylphenol hydroxylase | O2 + 2 2-Octaprenylphenol => 2 2-Octaprenyl-6-hydroxyphenol | cytosol_0 | - | unknown gene | -
rxn12224_c0: 2-octaprenyl-6-methoxyphenol hydroxylase | O2 + 2-Octaprenyl-6-methoxyphenol => 2-Octaprenyl-6-methoxy-1,4-benzoquinone + H2O | cytosol_0 | - | unknown gene | -
rxn02898_c0: O-Succinylbenzoyl-CoA 1,4-dihydroxy-2-naphthoate-lyase | Succinylbenzoyl-CoA <=> CoA + 1-4-Dihydroxy-2-naphthoate | cytosol_0 | 4.1.3.36 | unknown gene | -
rxn08843_c0: Lysophospholipase L2 (2-acylglycerophosphoethanolamine, n-C18:0) | ocdca + H+ + Glycerophosphoethanolamine => 2-Acyl-sn-glycero-3-phosphoethanolamine (n-C18:0) + H2O | cytosol_0 | 3.1.1.5 | unknown gene | -
rxn09135_c0: Phospholipase A1 (phosphatidylethanolamine, n-C18:0) (periplasm) | H+ + ocdca + 2-Acyl-sn-glycero-3-phosphoethanolamine (n-C18:0) => phosphatidylethanolamine dioctadecanoyl + H2O | cytosol_0 | 3.1.1.32 | unknown gene | -
rxn00798_c0: D ribose aldose ketose isomerase | D-Ribose => D-Ribulose | cytosol_0 | 5.3.1.20 | unknown gene | -
rxn10052_c0: adenylate kinase (Inorganic triphosphate) | Triphosphate + AMP => PPi + ADP | cytosol_0 | - | unknown gene | -
rxn08708_c0: LPS heptose kinase I (LPS core synthesis) | heptosyl-heptosyl-kdo2-lipidA + ATP => phospho-heptosyl-heptosyl-kdo2-lipidA + ADP + 4 H+ | cytosol_0 | - | unknown gene | -
rxn08712_c0: heptosyltransferase III (LPS core synthesis) | ADP-L-glycero-D-manno-heptose + phospho-heptosyl-heptosyl-kdo2-lipidA => ADP + heptosyl-phospho-heptosyl-heptosyl-kdo2-lipidA | cytosol_0 | - | unknown gene | -
rxn08709_c0: LPS heptose kinase II (LPS core synthesis) | heptosyl-phospho-heptosyl-heptosyl-kdo2-lipidA + ATP => phospho-heptosyl-phospho-heptosyl-heptosyl-kdo2-lipidA + ADP + H+ | cytosol_0 | - | unknown gene | -
rxn08954_c0: 3-deoxy-D-manno-octulosonic acid transferase III (LPS core biosynthesis) | phospho-heptosyl-phospho-heptosyl-heptosyl-kdo2-lipidA + CMP-KDO => CMP + kdo-phospho-heptosyl-phospho-heptosyl-heptosyl-kdo2-lipidA + H+ | cytosol_0 | - | unknown gene | -
rxn09225_c0: rhamnosyltransferase I (LPS core biosynthesis) | dTDP-rhamnose + 4 H+ + kdo-phospho-heptosyl-phospho-heptosyl-heptosyl-kdo2-lipidA => inner core oligosaccharide lipid A + dTDP | cytosol_0 | - | unknown gene | -
rxn08618_c0: glucosyltransferase I (LPS core synthesis) | UDP-glucose + inner core oligosaccharide lipid A => glucosyl-inner core oligosaccharide lipid A + 4 H+ + UDP | cytosol_0 | - | unknown gene | -
rxn08583_c0: galactosyltransferase I (LPS core synthesis) | UDP-glucose + glucosyl-inner core oligosaccharide lipid A => UDP + galactosyl-glucosyl-inner core oligosaccharide lipid A | cytosol_0 | - | unknown gene | -
rxn08619_c0: glucosyltransferase II (LPS core synthesis) | UDP-glucose + galactosyl-glucosyl-inner core oligosaccharide lipid A => UDP + glucosyl-galactosyl-glucosyl-inner core oligosaccharide lipid A | cytosol_0 | - | unknown gene | -
rxn08620_c0: glucosyltransferase III (LPS core synthesis) | UDP-glucose + glucosyl-galactosyl-glucosyl-inner core oligosaccharide lipid A => glucosyl-glucosyl-galactosyl-glucosyl-inner core oligosaccharide lipid A + UDP | cytosol_0 | - | unknown gene | -
rxn08713_c0: heptosyltransferase IV (LPS core synthesis) | glucosyl-glucosyl-galactosyl-glucosyl-inner core oligosaccharide lipid A + ADP-L-glycero-D-manno-heptose => ADP + core oligosaccharide lipid A | cytosol_0 | - | unknown gene | -
rxn10482_c0: cob(II)yrinic acid a,c-diamide reductase | 2 Cob(I)yrinate diamide + H+ + NAD => 2 Cob(II)yrinate diamide + NADH | cytosol_0 | - | unknown gene | -
rxn13648_c0: nitrite Reductase (Menaquinole-8, periplasm) | Nitrite + 2 H+ + 3 Menaquinol 8 => NH3 + 3 Menaquinone 8 + 2 H2O | cytosol_0 | - | unknown gene | -
rxn08528_c0: fumarate reductase | 2-Demethylmenaquinol 8 + Fumarate => 2-Demethylmenaquinone 8 + Succinate | cytosol_0 | 1.3.99.1 | unknown gene | -
rxn09180_c0: protoporphyrinogen oxidase (anaerobic) | 3 Fumarate + ProtoporphyrinogenIX <=> Protoporphyrin + 3 Succinate | cytosol_0 | 1.3.3.4 | unknown gene | -
rxn13399_c0: Squalene epoxidase, endoplasmic reticular (NAD) | Squalene 2,3-oxide + H2O + NAD => Supraene + H+ + O2 + NADH | cytosol_0 | - | unknown gene | -
rxn09016_c0: Nucleoside triphosphate tripolyhydrolase | Triphosphate + Guanosine => H2O + GTP | cytosol_0 | 3.1.5.1 | unknown gene | -
rxn00743_c0: Glycerone phosphate phosphohydrolase (alkaline optimum) | Glycerone-phosphate + H2O => Glycerone + Phosphate | cytosol_0 | 3.1.3.1, 3.1.3.2 | unknown gene | -
rxn00551_c0: diphosphate D fructose 6 phosphate 1 phosphotransferase | D-fructose-1,6-bisphosphate + H+ + Phosphate => PPi + D-fructose-6-phosphate | cytosol_0 | 2.7.1.90 | unknown gene | -
rxn05734_c0: aldehyde dehydrogenase (glyoxylate, NAD) | Glyoxalate + NAD + H2O => NADH + Oxalate + 2 H+ | cytosol_0 | - | unknown gene | -
rxn12220_c0: coproporphyrinogen oxidase | 2 O2 + 2 H+ + CoproporphyrinogenIII => 2 CO2 + 2 H2O2 + ProtoporphyrinogenIX | cytosol_0 | - | unknown gene | -
rxn08688_c0: Hydrogen sulfide oxidation | H+ + Sulfate => H2S + 2 O2 | cytosol_0 | - | unknown gene | -
rxn09997_c0: 4-amino-5-hydroxymethyl-2-methylpyrimidine synthetase | 0.5 O2 + Glycolaldehyde + Toxopyrimidine + Phosphate + H+ => AIR + H2O | cytosol_0 | - | unknown gene | -
rxn08131_c0: 4-amino-2-methyl-5-phosphomethylpyrimidine synthetase | AIR + H2O + NAD => NADH + 4 H+ + 2 Formate + 4-Amino-5-phosphomethyl-2-methylpyrimidine | cytosol_0 | - | unknown gene | -
rxn01604_c0: Formate:dihydrofolate ligase (ADP-forming) | ATP + Formate + Dihydrofolate <=> ADP + Phosphate + 10-Formyldihydrofolate | cytosol_0 | 6.3.4.17 | fig|420247.28.peg.932 | -
rxn10053_c0: phosphoribosylaminoimidazole carboxylase (ATP-dependent) | H2O + ATP + AIR + CO2 => 5'-Phosphoribosyl-4-carboxy-5-aminoimidazole + ADP + Phosphate + 2 H+ | cytosol_0 | - | unknown gene | -
rxn03891_c0: trans-hexaprenyltranstransferase | Isopentenyldiphosphate + all-trans-Hexaprenyl diphosphate => H+ + all-trans-Heptaprenyl diphosphate + PPi | cytosol_0 | 2.5.1.-, 2.5.1.30 | unknown gene | -
rxn12008_c0: rxn12008 | Isopentenyldiphosphate + all-trans-Heptaprenyl diphosphate => H+ + PPi + Farnesylfarnesylgeraniol | cytosol_0 | 2.5.1.- | unknown gene | -
rxn00973_c0: citrate hydroxymutase | Citrate => Isocitrate | cytosol_0 | 4.2.1.3 | unknown gene | -
rxn14184_c0: nitrite oxidase | 2 Nitrite + O2 => 2 Nitrate | cytosol_0 | - | unknown gene | -
rxn03990_c0: nitric oxide, NAD(P)H2:oxygen oxidoreductase | 2 Nitrate + H+ + NAD => NADH + 2 O2 + 2 NO | cytosol_0 | 1.14.12.17 | unknown gene | -
rxn00399_c0: L-Arginine,NADPH:oxygen oxidoreductase (nitric-oxide-forming) | 2 H2O + 2 NO + H+ + NADP + 2 Citrulline => NADPH + 3 O2 + 2 L-Arginine | cytosol_0 | 1.14.13.39 | unknown gene | -
rxn06297_c0: S Adenosyl L methionine tRNA uridine 3 3 amino 3 carboxypropyltransferase | S-Adenosyl-L-methionine + tRNA uridine <=> 2 H+ + 5-Methylthioadenosine + tRNA 3-(3-amino-3-carboxypropyl)-uridine | cytosol_0 | 2.5.1.25 | fig|420247.28.peg.1436 | -
rxn06304_c0: S Adenosyl L methionine nocardicin E 3 amino 3 carboxypropyltransferase | S-Adenosyl-L-methionine + Nocardicin E <=> H+ + 5-Methylthioadenosine + Isonocardicin A | cytosol_0 | 2.5.1.38 | fig|420247.28.peg.128 | -
rxn00125_c0: S-Adenosyl-L-methionine hydrolase | H+ + 5-Methylthioadenosine + L-Homoserine => H2O + S-Adenosyl-L-methionine | cytosol_0 | 3.3.1.2 | unknown gene | -
rxn11944_c0: Methyltransferase | S-Adenosyl-L-methionine + Tetrahydropteroyltri-L-glutamate => S-Adenosyl-homocysteine + H+ + 5-Methyltetrahydropteroyltri-L-glutamate | cytosol_0 | 2.1.1.- | fig|420247.28.peg.105 | -
rxn02310_c0: S Adenosyl L methionine 11 O demethyl 17 O deacetylvindoline 11 O methyltransferase | S-Adenosyl-L-methionine + 11-O-Demethyl-17-O-deacetylvindoline <=> S-Adenosyl-homocysteine + H+ + Deacetylvindoline | cytosol_0 | 2.1.1.94 | fig|420247.28.peg.798 | -
rxn04049_c0: precorrin-5 C1-methyltransferase | Acetaldehyde + S-Adenosyl-homocysteine + H+ + Cobalt-precorrin 6 => H2O + S-Adenosyl-L-methionine + Cobalt-precorrin 5 | cytosol_0 | 2.1.1.- | unknown gene | -
rxn13085_c0: Spermidine synthase | S-Adenosyl-L-methionine + Putrescine => CO2 + 5-Methylthioadenosine + Spermidine | cytosol_0 | - | unknown gene | -
rxn04046_c0: Cobalt precorrin 2 C20 methyltransferase | Cobalt-precorrin 3 + S-Adenosyl-homocysteine => Cobalt-precorrin 2 + S-Adenosyl-L-methionine + 2 H+ | cytosol_0 | 2.1.1.151 | unknown gene | -
rxn04051_c0: precorrin-6Y C5,15-methyltransferase (decarboxylating) | H+ + 2 S-Adenosyl-homocysteine + CO2 + Cobalt-precorrin 8 => 2 S-Adenosyl-L-methionine + Cobalt-precorrin 6B | cytosol_0 | 2.1.1.132 | unknown gene | -
rxn13661_c0: S-adenosylmethione:2-demthylmenaquinone methyltransferase (menaquinone 7) | Menaquinone 7 + H+ + S-Adenosyl-homocysteine => S-Adenosyl-L-methionine + 2dmmq7 | cytosol_0 | - | unknown gene | -
rxn05267_c0: 1 4 dihydroxy 2 naphthoate octaprenyltransferase | PPi + NADH + H+ + 2dmmq7 + CO2 => 1-4-Dihydroxy-2-naphthoate + all-trans-Heptaprenyl diphosphate + NAD | cytosol_0 | - | unknown gene | -
rxn12060_c0: rxn12060 | 2 H+ + Theophylline + 2 S-Adenosyl-homocysteine => 2 S-Adenosyl-L-methionine + XAN | cytosol_0 | - | unknown gene | -
rxn05733_c0: O3 acetyl L serine thiosulfate 2 amino 2 carboxyethyltransferase reducing L cysteine forming | H2S2O3 + O-Acetyl-L-serine + trdrd => Acetate + H+ + Sulfite + L-Cysteine + trdox | cytosol_0 | 2.5.1.47, 2.5.1.49 | fig|420247.28.peg.274 | -
rxn07438_c0: peptide-methionine:thioredoxin-disulfide S-oxidoreductase | H2O + trdox + Peptide-L-methionine <=> trdrd + Peptide-L-methionine (R)-S-oxide | cytosol_0 | 1.8.4.12 | fig|420247.28.peg.44 | -
rxn09296_c0: hydrogen peroxide reductase (thioredoxin) | H2O2 + trdrd => 2 H2O + trdox | cytosol_0 | 1.11.1.- | fig|420247.28.peg.44 or fig|420247.28.peg.835 | -
rxn11676_c0: acetyl phosphate ammonia thioredoxin disulfide oxidoreductaseglycine forming | H2O + trdox + Acetylphosphate + NH3 => Phosphate + H+ + Glycine + trdrd | cytosol_0 | 1.21.4.2 | unknown gene | -
rxn05370_c0: 8-methyl-trans-dec-2-enoyl-ACP:NADP+ oxidoreductase (A-specific) | H+ + NADPH + 8-methyl-trans-dec-2-enoyl-ACP => NADP + 8-methyl-decanoyl-ACP | cytosol_0 | 1.3.1.0 | unknown gene | -
rxn05371_c0: 8-methyl-decanoyl-ACP:malonyl-[acyl-carrier-protein] C-acyltransferase (decarboxylating) | 8-methyl-decanoyl-ACP + Malonyl-acyl-carrierprotein- => 10-methyl-3-oxo-dodecanoyl-ACP + CO2 + ACP | cytosol_0 | 2.3.1.0 | unknown gene | -
rxn05358_c0: 2-methylbutanoyl-CoA:[acyl-carrier-protein] transferase | 2-Methylbutyryl-CoA + ACP => CoA + 2-methylbutyryl-ACP + H+ | cytosol_0 | 2.3.1.0 | unknown gene | -
rxn05359_c0: 4-methyl-3-oxo-hexanoyl-ACP:malonyl-[acyl-carrier-protein] C-acyltransferase (decarboxylating) | 2-methylbutyryl-ACP + Malonyl-acyl-carrierprotein- => 4-methyl-3-oxo-hexanoyl-ACP + CO2 + ACP | cytosol_0 | 2.3.1.0 | unknown gene | -
rxn05383_c0: 3-methylbutanoyl-CoA:[acyl-carrier-protein] transferase | ACP + Isovaleryl-CoA => isovaleryl-ACP + CoA + H+ | cytosol_0 | 2.3.1.0 | unknown gene | -
rxn05384_c0: 3-methylbutanoyl-ACP:malonyl-[acyl-carrier-protein] C-acyltransferase (decarboxylating) | Malonyl-acyl-carrierprotein- + isovaleryl-ACP => 5-methyl-3-oxo-hexanoyl-ACP + ACP + CO2 | cytosol_0 | 2.3.1.0 | unknown gene | -
rxn10954_c0: Fatty acid biosynthesis n C18 0 | 7 ACP + Octadecanoyl-ACP + 16 NADP + 7 CO2 + 8 H2O => 16 NADPH + 15 H+ + 7 Malonyl-acyl-carrierprotein- + Acetoacetyl-ACP | cytosol_0 | - | unknown gene | -
rxn05379_c0: 12-methyl-tetra-decanoyl-ACP:malonyl-[acyl-carrier-protein] C-acyltransferase (decarboxylating) | 12-methyl-tetra-decanoyl-ACP + Malonyl-acyl-carrierprotein- => 14-methyl-3-oxo-hexa-decanoyl-ACP + ACP + CO2 | cytosol_0 | 2.3.1.0 | unknown gene | -
rxn09436_c0: fatty-acyl-ACP synthase (n-C14:0ACP), mitochondrial | Myristoyl-ACP + 2 NADP + CO2 + H2O + ACP => 2 H+ + 2 NADPH + Malonyl-acyl-carrierprotein- + Dodecanoyl-ACP | cytosol_0 | - | unknown gene | -
rxn05400_c0: 11-methyl-dodecanoyl-ACP:malonyl-[acyl-carrier-protein] C-acyltransferase (decarboxylating) | 11-methyl-dodecanoyl-ACP + Malonyl-acyl-carrierprotein- => 13-methyl-3-oxo-tetra-decanoyl-ACP + ACP + CO2 | cytosol_0 | 2.3.1.0 | unknown gene | -
rxn05401_c0: 13-methyl-3-oxo-tetra-decanoyl-ACP:NADP+ oxidoreductase | NADPH + 13-methyl-3-oxo-tetra-decanoyl-ACP + H+ => NADP + 13-methyl-3-hydroxy-tetra-decanoyl-ACP | cytosol_0 | 1.1.1.0 | unknown gene | -
rxn05402_c0: 13-methyl-3-hydroxy-tetra-decanoyl-ACP hydro-lyase | 13-methyl-3-hydroxy-tetra-decanoyl-ACP => H2O + 13-methyl-trans-tetra-dec-2-enoyl-ACP | cytosol_0 | 4.2.1.0 | unknown gene | -
rxn05443_c0: 13-methyl-trans-tetra-dec-2-enoyl-ACP:NAD+ oxidoreductase (A-specific) | 13-methyl-trans-tetra-dec-2-enoyl-ACP + H+ + NADH => 13-methyl-tetra-decanoyl-ACP + NAD | cytosol_0 | 1.3.1.0 | unknown gene | -
rxn05404_c0: 13-methyl-tetra-decanoyl-ACP:malonyl-[acyl-carrier-protein] C-acyltransferase (decarboxylating) | 13-methyl-tetra-decanoyl-ACP + Malonyl-acyl-carrierprotein- => 15-methyl-3-oxo-hexa-decanoyl-ACP + ACP + CO2 | cytosol_0 | 2.3.1.0 | unknown gene | -
rxn05405_c0: 15-methyl-3-oxo-hexa-decanoyl-ACP:NADP+ oxidoreductase | H+ + 15-methyl-3-oxo-hexa-decanoyl-ACP + NADPH => 15-methyl-3-hydroxy-hexa-decanoyl-ACP + NADP | cytosol_0 | 1.1.1.0 | unknown gene | -
rxn05406_c0: 15-methyl-3-hydroxy-hexa-decanoyl-ACP hydro-lyase | 15-methyl-3-hydroxy-hexa-decanoyl-ACP => H2O + 15-methyl-trans-hexa-dec-2-enoyl-ACP | cytosol_0 | 4.2.1.0 | unknown gene | -
rxn05407_c0: 15-methyl-trans-hexa-dec-2-enoyl-ACP:NADP+ oxidoreductase (A-specific) | 15-methyl-trans-hexa-dec-2-enoyl-ACP + H+ + NADPH => 15-methyl-hexa-decanoyl-ACP + NADP | cytosol_0 | 1.3.1.0 | unknown gene | -
rxn05454_c0: 15-methyl-hexa-decanoyl-ACP:[acyl-carrier-protein] transferase | 2 H+ + CoA + 15-methyl-hexa-decanoyl-ACP => ACP + fa11coa | cytosol_0 | 2.3.1.0 | unknown gene | -
rxn05363_c0: 4-methyl-hexanoyl-ACP:malonyl-[acyl-carrier-protein] C-acyltransferase (decarboxylating) | 4-methyl-hexanoyl-ACP + Malonyl-acyl-carrierprotein- => ACP + CO2 + 6-methyl-3-oxo-octanoyl-ACP | cytosol_0 | 2.3.1.0 | unknown gene | -
rxn05364_c0: 6-methyl-3-oxo-octanoyl-ACP:NADP+ oxidoreductase | NADPH + H+ + 6-methyl-3-oxo-octanoyl-ACP => NADP + 6-methyl-3-hydroxy-octanoyl-ACP | cytosol_0 | 1.1.1.0 | unknown gene | -
rxn05365_c0: 6-methyl-3-hydroxy-octanoyl-ACP hydro-lyase | 6-methyl-3-hydroxy-octanoyl-ACP => H2O + 6-methyl-trans-oct-2-enoyl-ACP | cytosol_0 | 4.2.1.0 | unknown gene | -
rxn05434_c0: 6-methyl-trans-oct-2-enoyl-ACP:NAD+ oxidoreductase (A-specific) | H+ + 6-methyl-trans-oct-2-enoyl-ACP + NADH => 6-methyl-octanoyl-ACP + NAD | cytosol_0 | 1.3.1.0 | unknown gene | -
rxn05367_c0: 6-methyl-octanoyl-ACP:malonyl-[acyl-carrier-protein] C-acyltransferase (decarboxylating) | 6-methyl-octanoyl-ACP + Malonyl-acyl-carrierprotein- => ACP + 8-methyl-3-oxo-decanoyl-ACP + CO2 | cytosol_0 | 2.3.1.0 | unknown gene | -
rxn05368_c0: 8-methyl-3-oxo-decanoyl-ACP:NADP+ oxidoreductase | H+ + NADPH + 8-methyl-3-oxo-decanoyl-ACP => 8-methyl-3-hydroxy-decanoyl-ACP + NADP | cytosol_0 | 1.1.1.0 | unknown gene | -
rxn05369_c0: 8-methyl-3-hydroxy-decanoyl-ACP hydro-lyase | 8-methyl-3-hydroxy-decanoyl-ACP => 8-methyl-trans-dec-2-enoyl-ACP + H2O | cytosol_0 | 4.2.1.0 | unknown gene | -
rxn05375_c0: 10-methyl-dodecanoyl-ACP:malonyl-[acyl-carrier-protein] C-acyltransferase (decarboxylating) | Malonyl-acyl-carrierprotein- + 10-methyl-dodecanoyl-ACP => CO2 + ACP + 12-methyl-3-oxo-tetra-decanoyl-ACP | cytosol_0 | 2.3.1.0 | unknown gene | -
rxn05376_c0: 12-methyl-3-oxo-tetra-decanoyl-ACP:NADP+ oxidoreductase | NADPH + H+ + 12-methyl-3-oxo-tetra-decanoyl-ACP => NADP + 12-methyl-3-hydroxy-tetra-decanoyl-ACP | cytosol_0 | 1.1.1.0 | unknown gene | -
rxn05377_c0: 12-methyl-3-hydroxy-tetra-decanoyl-ACP hydro-lyase | 12-methyl-3-hydroxy-tetra-decanoyl-ACP => 12-methyl-trans-tetra-dec-2-enoyl-ACP + H2O | cytosol_0 | 4.2.1.0 | unknown gene | -
rxn05378_c0: 12-methyl-trans-tetra-dec-2-enoyl-ACP:NADP+ oxidoreductase (A-specific) | 12-methyl-trans-tetra-dec-2-enoyl-ACP + NADPH + H+ => NADP + 12-methyl-tetra-decanoyl-ACP | cytosol_0 | 1.3.1.0 | unknown gene | -
rxn05396_c0: 9-methyl-decanoyl-ACP:malonyl-[acyl-carrier-protein] C-acyltransferase (decarboxylating) | Malonyl-acyl-carrierprotein- + 9-methyl-decanoyl-ACP => 11-methyl-3-oxo-dodecanoyl-ACP + ACP + CO2 | cytosol_0 | 2.3.1.0 | unknown gene | -
rxn05397_c0: 11-methyl-3-oxo-dodecanoyl-ACP:NADP+ oxidoreductase | H+ + NADPH + 11-methyl-3-oxo-dodecanoyl-ACP => NADP + 11-methyl-3-hydroxy-dodecanoyl-ACP | cytosol_0 | 1.1.1.0 | unknown gene | -
rxn05398_c0: 11-methyl-3-hydroxy-dodecanoyl-ACP hydro-lyase | 11-methyl-3-hydroxy-dodecanoyl-ACP => 11-methyl-trans-dodec-2-enoyl-ACP + H2O | cytosol_0 | 4.2.1.0 | unknown gene | -
rxn05399_c0: 11-methyl-trans-dodec-2-enoyl-ACP:NADP+ oxidoreductase (A-specific) | NADPH + H+ + 11-methyl-trans-dodec-2-enoyl-ACP => NADP + 11-methyl-dodecanoyl-ACP | cytosol_0 | 1.3.1.0 | unknown gene | -
rxn05392_c0: 7-methyl-octanoyl-ACP:malonyl-[acyl-carrier-protein] C-acyltransferase (decarboxylating) | Malonyl-acyl-carrierprotein- + 7-methyl-octanoyl-ACP => ACP + CO2 + 9-methyl-3-oxo-decanoyl-ACP | cytosol_0 | 2.3.1.0 | unknown gene | -
rxn05393_c0: 9-methyl-3-oxo-decanoyl-ACP:NADP+ oxidoreductase | NADPH + 9-methyl-3-oxo-decanoyl-ACP + H+ => NADP + 9-methyl-3-hydroxy-decanoyl-ACP | cytosol_0 | 1.1.1.0 | unknown gene | -
rxn05394_c0: 9-methyl-3-hydroxy-decanoyl-ACP hydro-lyase | 9-methyl-3-hydroxy-decanoyl-ACP => H2O + 9-methyl-trans-dec-2-enoyl-ACP | cytosol_0 | 4.2.1.0 | unknown gene | -
rxn05395_c0: 9-methyl-trans-dec-2-enoyl-ACP:NADP+ oxidoreductase (A-specific) | NADPH + 9-methyl-trans-dec-2-enoyl-ACP + H+ => NADP + 9-methyl-decanoyl-ACP | cytosol_0 | 1.3.1.0 | unknown gene | -
rxn05388_c0: 5-methyl-hexanoyl-ACP:malonyl-[acyl-carrier-protein] C-acyltransferase (decarboxylating) | Malonyl-acyl-carrierprotein- + 5-methyl-hexanoyl-ACP => ACP + CO2 + 7-methyl-3-oxo-octanoyl-ACP | cytosol_0 | 2.3.1.0 | unknown gene | -
rxn05389_c0: 7-methyl-3-oxo-octanoyl-ACP:NADP+ oxidoreductase | 7-methyl-3-oxo-octanoyl-ACP + NADPH + H+ => NADP + 7-methyl-3-hydroxy-octanoyl-ACP | cytosol_0 | 1.1.1.0 | unknown gene | -
rxn05390_c0: 7-methyl-3-hydroxy-octanoyl-ACP hydro-lyase | 7-methyl-3-hydroxy-octanoyl-ACP => H2O + 7-methyl-trans-oct-2-enoyl-ACP | cytosol_0 | 4.2.1.0 | unknown gene | -
rxn05391_c0: 7-methyl-trans-oct-2-enoyl-ACP:NADP+ oxidoreductase (A-specific) | NADPH + H+ + 7-methyl-trans-oct-2-enoyl-ACP => NADP + 7-methyl-octanoyl-ACP | cytosol_0 | 1.3.1.0 | unknown gene | -
rxn05380_c0: 14-methyl-3-oxo-hexa-decanoyl-ACP:NADP+ oxidoreductase | NADPH + H+ + 14-methyl-3-oxo-hexa-decanoyl-ACP => NADP + 14-methyl-3-hydroxy-hexa-decanoyl-ACP | cytosol_0 | 1.1.1.0 | unknown gene | -
rxn05381_c0: 14-methyl-3-hydroxy-hexa-decanoyl-ACP hydro-lyase | 14-methyl-3-hydroxy-hexa-decanoyl-ACP => H2O + 14-methyl-trans-hexa-dec-2-enoyl-ACP | cytosol_0 | 4.2.1.0 | unknown gene | -
rxn05382_c0: 14-methyl-trans-hexa-dec-2-enoyl-ACP:NADP+ oxidoreductase (A-specific) | H+ + NADPH + 14-methyl-trans-hexa-dec-2-enoyl-ACP => NADP + 14-methyl-hexa-decanoyl-ACP | cytosol_0 | 1.3.1.0 | unknown gene | -
rxn05452_c0: 14-methyl-hexa-decanoyl-ACP:[acyl-carrier-protein] transferase | 14-methyl-hexa-decanoyl-ACP + CoA + 2 H+ => ACP + fa12coa | cytosol_0 | 2.3.1.0 | unknown gene | -
rxn05385_c0: 5-methyl-3-oxo-hexanoyl-ACP:NADP+ oxidoreductase | NADPH + H+ + 5-methyl-3-oxo-hexanoyl-ACP => NADP + 5-methyl-3-hydroxy-hexanoyl-ACP | cytosol_0 | 1.1.1.0 | unknown gene | -
rxn05386_c0: 5-methyl-3-hydroxy-hexanoyl-ACP hydro-lyase | 5-methyl-3-hydroxy-hexanoyl-ACP => 5-methyl-trans-hex-2-enoyl-ACP + H2O | cytosol_0 | 4.2.1.0 | unknown gene | -
rxn05387_c0: 5-methyl-trans-hex-2-enoyl-ACP:NADP+ oxidoreductase (A-specific) | NADPH + H+ + 5-methyl-trans-hex-2-enoyl-ACP => 5-methyl-hexanoyl-ACP + NADP | cytosol_0 | 1.3.1.0 | unknown gene | -
rxn05360_c0: 4-methyl-3-oxo-hexanoyl-ACP:NADP+ oxidoreductase | NADPH + 4-methyl-3-oxo-hexanoyl-ACP + H+ => 4-methyl-3-hydroxy-hexanoyl-ACP + NADP | cytosol_0 | 1.1.1.0 | unknown gene | -
rxn05361_c0: 4-methyl-3-hydroxy-hexanoyl-ACP hydro-lyase | 4-methyl-3-hydroxy-hexanoyl-ACP => H2O + 4-methyl-trans-hex-2-enoyl-ACP | cytosol_0 | 4.2.1.0 | unknown gene | -
rxn05362_c0: 4-methyl-trans-hex-2-enoyl-ACP:NADP+ oxidoreductase (A-specific) | 4-methyl-trans-hex-2-enoyl-ACP + NADPH + H+ => 4-methyl-hexanoyl-ACP + NADP | cytosol_0 | 1.3.1.0 | unknown gene | -
rxn05372_c0: 10-methyl-3-oxo-dodecanoyl-ACP:NADP+ oxidoreductase | 10-methyl-3-oxo-dodecanoyl-ACP + H+ + NADPH => 10-methyl-3-hydroxy-dodecanoyl-ACP + NADP | cytosol_0 | 1.1.1.0 | unknown gene | -
rxn05373_c0: 10-methyl-3-hydroxy-dodecanoyl-ACP hydro-lyase | 10-methyl-3-hydroxy-dodecanoyl-ACP => 10-methyl-trans-dodec-2-enoyl-ACP + H2O | cytosol_0 | 4.2.1.0 | unknown gene | -
rxn05436_c0: 10-methyl-trans-dodec-2-enoyl-ACP:NAD+ oxidoreductase (A-specific) | NADH + 10-methyl-trans-dodec-2-enoyl-ACP + H+ => NAD + 10-methyl-dodecanoyl-ACP | cytosol_0 | 1.3.1.0 | unknown gene | -